Organism: Rattus norvegicus
Category: Metabolic

## Description
A triglyceride (TG, triacylglycerol, TAG, or triacylglyceride) is an ester derived from glycerol and three fatty acids. Triglycerides are the main constituents of body fat in humans and other animals, as well as vegetable fat. They are also present in the blood to enable the bidirectional transference of adipose fat and blood glucose from the liver, and are a major component of human skin oils (Wikipedia). De novo biosynthesis of triglycerides is also known as the phosphatidic acid pathway, and it is mainly associated with the liver and adipose tissue. All membrane-localized enzymes are coloured dark green in the image. First, dihydroxyacetone phosphate (or glycerone phosphate) from glycolysis is used by the cytosolic enzyme glycerol-3-phosphate dehydrogenase [NAD(+)] to synthesize sn-glycerol 3-phosphate. Second, the mitochondrial outer membrane enzyme glycerol-3-phosphate acyltransferase esterifies an acyl-group to the sn-1 position of sn-glycerol 3-phosphate to form 1-acyl-sn-glycerol 3-phosphate (lysophosphatidic acid or LPA). The next three steps are localized to the endoplasmic reticulum membrane. The enzyme 1-acyl-sn-glycerol-3-phosphate acyltransferase converts LPA into phosphatidic acid (1,2-diacyl-sn-glycerol 3-phosphate) by esterifying an acyl-group to the sn-2 position of the glycerol backbone. Next, magnesium-dependent phosphatidate phosphatase catalyzes the conversion of phosphatidic acid into diacylglycerol. Last, the enzyme diacylglycerol O-acyltransferase synthesizes triacylglycerol from diacylglycerol and a fatty acyl-CoA.

## Steps
1. NADH + Dihydroxyacetone phosphate + Hydrogen Ion => NAD + Glycerol 3-phosphate; catalysed by Glycerol-3-phosphate dehydrogenase [NAD(+)], cytoplasmic (Gpd1l)
2. Stearoyl-CoA + Glycerol 3-phosphate => Coenzyme A + LPA(18:0/0:0); catalysed by Glycerol-3-phosphate acyltransferase 2, mitochondrial (Gpat2)
3. Transport: LPA(18:0/0:0) [Mitochondrial Outer Membrane] => LPA(18:0/0:0) [Endoplasmic Reticulum Membrane]
4. Docosahexaenoyl-CoA + LPA(18:0/0:0) => Coenzyme A + PA(18:0/22:6(4Z,7Z,10Z,13Z,16Z,19Z)); catalysed by 1-acylglycerol-3-phosphate O-acyltransferase 1
5. Water + PA(18:0/22:6(4Z,7Z,10Z,13Z,16Z,19Z)) => DG(18:0/22:6(4Z,7Z,10Z,13Z,16Z,19Z)/0:0) + Phosphate; catalysed by Lipin 2
6. Tetracosanoyl-CoA + DG(18:0/22:6(4Z,7Z,10Z,13Z,16Z,19Z)/0:0) => Coenzyme A + TG(18:0/22:6(4Z,7Z,10Z,13Z,16Z,19Z)/24:0); catalysed by Diacylglycerol O-acyltransferase (Dgat1)

## Linked pathways
Glycolysis via Dihydroxyacetone phosphate

## Proteins
Glycerol-3-phosphate dehydrogenase [NAD(+)] (Gpd1l, D3ZAP9); Glycerol-3-phosphate acyltransferase 2, mitochondrial (Gpat2, D3ZI76); 1-acylglycerol-3-phosphate O-acyltransferase 1; Lipin 2; Diacylglycerol O-acyltransferase 1 (Dgat1, Q9ERM3)

## Metabolites
Coenzyme A; DG(18:0/22:6(4Z,7Z,10Z,13Z,16Z,19Z)/0:0); Dihydroxyacetone phosphate; Docosahexaenoyl-CoA; Glycerol 3-phosphate; Hydrogen Ion; LPA(18:0/0:0); NAD; NADH; PA(18:0/22:6(4Z,7Z,10Z,13Z,16Z,19Z)); Phosphate; Stearoyl-CoA; TG(18:0/22:6(4Z,7Z,10Z,13Z,16Z,19Z)/24:0); Tetracosanoyl-CoA; Water

Pathway: De Novo Triacylglycerol Biosynthesis TG(18:0/22:6(4Z,7Z,10Z,13Z,16Z,19Z)/24:0) (SMP0090113, PW091133)